One subsystem of Helicobacter pylori 26695 (matthiaskoenig/cy3sbml), a genome-scale metabolic model of Helicobacter pylori 26695: 18 reactions and 16 genes.
The model file names no subsystems; reactions are grouped by the subsystem or pathway that their identifiers have in BiGG, VMH, KEGG or MetaCyc, so a group may be only a fragment of its pathway.

1. D-alanine-D-alanine ligase (reversible), EC 6.3.2.4
   ATP + 2 D-Alanine <-> D-Alanyl-D-alanine + Phosphate + H+ + ADP  (cytosol)
   Genes: ddl

2. UDP-N-acetylmuramoyl-L-alanyl-D-glutamyl-meso-2,6-diaminopimeloyl-D-alanyl-D-alanine synthetase, EC 6.3.2.10
   ATP + D-Alanyl-D-alanine + UDP-N-acetylmuramoyl-L-alanyl-D-gamma-glutamyl-meso-2,6-diaminopimelate -> Phosphate + H+ + ADP + UDP-N-acetylmuramoyl-L-alanyl-D-glutamyl-meso-2,6-diaminopimeloyl-D-alanyl-D-alanine  (cytosol)
   Genes: HP0740

3. phospho-N-acetylmuramoyl-pentapeptide-transferase (meso-2,6-diaminopimelate), EC 2.7.8.13
   Undecaprenyl phosphate + UDP-N-acetylmuramoyl-L-alanyl-D-glutamyl-meso-2,6-diaminopimeloyl-D-alanyl-D-alanine -> UMP + Undecaprenyl-diphospho-N-acetylmuramoyl-L-alanyl-D-glutamyl-meso-2,6-diaminopimeloyl-D-alanyl-D-alanine  (cytosol)
   Genes: mraY

4. UDP-N-acetylglucosamine-N-acetylmuramyl-(pentapeptide)pyrophosphoryl-undecaprenol N-acetylglucosamine transferase, EC 2.4.1.227
   UDP-N-acetyl-D-glucosamine + Undecaprenyl-diphospho-N-acetylmuramoyl-L-alanyl-D-glutamyl-meso-2,6-diaminopimeloyl-D-alanyl-D-alanine -> UDP + H+ + Undecaprenyl-diphospho-N-acetylmuramoyl-(N-acetylglucosamine)-L-ala-D-glu-meso-2,6-diaminopimeloyl-D-ala-D-ala  (cytosol)
   Genes: murG

5. glucosamine-1-phosphate N-acetyltransferase, EC 2.3.1.157, 2.3.1.4
   Acetyl-CoA + D-Glucosamine 1-phosphate -> H+ + Coenzyme A + N-Acetyl-D-glucosamine 1-phosphate  (cytosol)
   Genes: glmU

6. UDP-N-acetylglucosamine diphosphorylase, EC 2.7.7.23
   UTP + H+ + N-Acetyl-D-glucosamine 1-phosphate -> Diphosphate + UDP-N-acetyl-D-glucosamine  (cytosol)
   Genes: glmU

7. UDP-N-acetylglucosamine 1-carboxyvinyltransferase, EC 2.5.1.7
   Phosphoenolpyruvate + UDP-N-acetyl-D-glucosamine -> Phosphate + UDP-N-acetyl-3-O-(1-carboxyvinyl)-D-glucosamine  (cytosol)
   Genes: HP0648

8. UDP-N-acetylenolpyruvoylglucosamine reductase, EC 1.3.1.98
   Nicotinamide adenine dinucleotide phosphate - reduced + H+ + UDP-N-acetyl-3-O-(1-carboxyvinyl)-D-glucosamine -> Nicotinamide adenine dinucleotide phosphate + UDP-N-acetylmuramate  (cytosol)
   Genes: murB

9. UDP-N-acetylmuramoyl-L-alanine synthetase, EC 6.3.2.8
   ATP + UDP-N-acetylmuramate + L-Alanine -> Phosphate + UDP-N-acetylmuramoyl-L-alanine + H+ + ADP  (cytosol)
   Genes: murC

10. UDP-N-acetylmuramoyl-L-alanyl-D-glutamate synthetase, EC 6.3.2.9
   D-Glutamate + UDP-N-acetylmuramoyl-L-alanine + ATP -> UDP-N-acetylmuramoyl-L-alanyl-D-glutamate + Phosphate + H+ + ADP  (cytosol)
   Genes: murD

11. UDP-N-acetylmuramoyl-L-alanyl-D-glutamyl-meso-2,6-diaminopimelate synthetase, EC 6.3.2.13
   UDP-N-acetylmuramoyl-L-alanyl-D-glutamate + meso-2,6-Diaminoheptanedioate + ATP -> Phosphate + H+ + ADP + UDP-N-acetylmuramoyl-L-alanyl-D-gamma-glutamyl-meso-2,6-diaminopimelate  (cytosol)
   Genes: murE

12. UTP-glucose-1-phosphate uridylyltransferase (irreversible), EC 2.7.7.64, 2.7.7.9
   UTP + H+ + D-Glucose 1-phosphate <-> Diphosphate + UDPglucose  (cytosol)
   Genes: HP0646

13. glutamine-fructose-6-phosphate transaminase, EC 2.6.1.16
   D-Fructose 6-phosphate + L-Glutamine -> L-Glutamate + D-Glucosamine 6-phosphate  (cytosol)
   Genes: HP1532

14. phosphoglucosamine mutase, EC 5.4.2.10
   D-Glucosamine 1-phosphate <-> D-Glucosamine 6-phosphate  (cytosol)
   Genes: glmM

15. glutamate racemase, EC 5.1.1.3
   D-Glutamate <-> L-Glutamate  (cytosol)
   Genes: HP0549

16. mannose-1-phosphate guanylyltransferase (GDP), EC 2.7.7.22
   H+ + D-Mannose 1-phosphate + GDP <-> GDP-D-mannose + Phosphate  (cytosol)
   Genes: HP0043

17. GDP-D-mannose dehydratase, EC 4.2.1.47
   GDP-D-mannose -> H2O + GDP-4-dehydro-6-deoxy-D-mannose  (cytosol)
   Genes: HP0044

18. undecaprenyl-diphosphatase
   H2O + Undecaprenyl diphosphate -> Undecaprenyl phosphate + H+ + Phosphate  (cytosol)

Subsystem: Cell Envelope Biosynthesis